workspaceFinalTests12thSep (franciscozorrilla/Chalmers-iGEM2018): Fructose and Mannose Metabolism
Organism: an organism or community that the file does not name
4 reactions.

1. D-fructose transport via PEP:Pyr PTS, EC 2.7.1.69
   D-Fructose + Phosphoenolpyruvate → D-Fructose 1-phosphate + Pyruvate  (system)

2. fructose-1-phosphate kinase, EC 2.7.1.56
   ATP + D-Fructose 1-phosphate → ADP + D-Fructose 1,6-bisphosphate  (system)

3. phosphomannomutase
   D-Mannose 1-phosphate ⇌ D-Mannose 6-phosphate  (system)

4. D-sorbitol dehydrogenase (R)
   D-Fructose + NADH ⇌ NAD+ + D-Sorbitol  (system)